One subsystem of 44742.4 (emmamglass/ProbioticsAndWomensHealth), a genome-scale metabolic model of Desulfovibrio fairfieldensis: 9 reactions and 7 genes.
The model file names no subsystems; reactions are grouped by the subsystem or pathway that their identifiers have in BiGG, VMH, KEGG or MetaCyc, so a group may be only a fragment of its pathway.
Identifiers like clj:CLJU_c32260 are KEGG genes, often of other species, which seem to stand in for this genome's matching genes.

1. 1.4.3.5 (Plastidal)
   H2O + O2 + Pyridoxamine phosphate -> NH3 + Pyridoxal phosphate + H2O2  (cytosol)
   Genes: clj:CLJU_c32260 or metz:METMT2_0748

2. Pyridoxine:oxygen oxidoreductase (deaminating), EC 1.1.3.12, 1.4.3.5
   Pyridoxol + O2 -> Pyridoxal + H2O2  (cytosol)
   Genes: clj:CLJU_c32260 or metz:METMT2_0748

3. PYRIDOXINE-4-DEHYDROGENASE-RXN, EC 1.1.1.65
   NADP + Pyridoxol <-> NADPH + H+ + Pyridoxal  (cytosol)
   Genes: bur:Bcep18194_B2855 or afw:Anae109_1564

4. Pyridoxamine:oxygen oxidoreductase (deaminating), EC 1.4.3.5
   PM + H2O + O2 -> NH3 + H2O2 + Pyridoxal  (cytosol)
   Genes: clj:CLJU_c32260 or metz:METMT2_0748

5. O-Phospho-4-hydroxy-L-threonine phospho-lyase (adding water), EC 4.2.3.1
   4-(Phosphonooxy)-threonine + H2O -> 4-Hydroxy-L-threonine + Phosphate  (cytosol)
   Genes: dfi:AXF13_13130

6. NAD-dependent threonine 4-phosphate dehydrogenase, EC 1.1.1.262
   NAD + 4-(Phosphonooxy)-threonine <-> 2-Amino-3-oxo-4-phosphonooxybutyrate + NADH + H+  (cytosol)
   Genes: rhj:HZY79_12550

7. rxn05116
   H+ + 2-Amino-3-oxo-4-phosphonooxybutyrate -> CO2 + 3-Amino-2-oxopropyl phosphate  (cytosol)
   Genes: rhj:HZY79_12550

8. pyridoxine 5'-phosphate synthase, EC 2.6.99.2
   3-Amino-2-oxopropyl phosphate + 1-deoxy-D-xylulose5-phosphate -> 2 H2O + Phosphate + H+ + Pyridoxine phosphate  (cytosol)
   Genes: tmai:FVE67_08010

9. 1.4.3.5 (Plastidal)
   Pyridoxine phosphate + O2 -> Pyridoxal phosphate + H2O2  (cytosol)
   Genes: clj:CLJU_c32260 or metz:METMT2_0748

Genes: clj:CLJU_c32260, metz:METMT2_0748, tmai:FVE67_08010, bur:Bcep18194_B2855, afw:Anae109_1564, dfi:AXF13_13130, rhj:HZY79_12550

Subsystem: Vitamin B6 metabolism